One subsystem of AGORA2 Streptococcus agalactiae STIR CD 14, a genome-scale metabolic model of Streptococcus agalactiae STIR CD 14, version 2.01: 11 reactions and 10 genes.

1. adenylsuccinate lyase, EC 4.3.2.2
   N6-(1,2-Dicarboxyethyl)-AMP ⇌ AMP + Fumarate  (cytosol)
   Genes: (WP_000572890.1 or SAG0124_RS116630) or (SAG0124_RS116630 or WP_000572890.1)
   Rhea 16856; KEGG R01083; MetaNetX MNXR95493

2. adenylosuccinate lyase, EC 4.3.2.2
   (S)-2-[5-Amino-1-(5-phospho-D-ribosyl)imidazole-4-carboxamido]succinate ⇌ 5-Amino-1-(5-Phospho-D-ribosyl)imidazole-4-carboxamide + Fumarate  (cytosol)
   Genes: (WP_000572890.1 or SAG0124_RS116630) or (SAG0124_RS116630 or WP_000572890.1)
   MetaNetX MNXR95494

3. Phosphoribosylaminoimidazolecarboxamide Formyltransferase, EC 2.1.2.3
   10-Formyltetrahydrofolate + 5-Amino-1-(5-Phospho-D-ribosyl)imidazole-4-carboxamide ⇌ 5-Formamido-1-(5-phospho-D-ribosyl)imidazole-4-carboxamide + 5,6,7,8-Tetrahydrofolate  (cytosol)
   Genes: 1154848.3.935_12.peg
   Rhea 22195; KEGG R04560; MetaNetX MNXR95639

4. IMP Cyclohydrolase, EC 2.1.2.3, 3.5.4.10
   Water + IMP ⇌ 5-Formamido-1-(5-phospho-D-ribosyl)imidazole-4-carboxamide  (cytosol)
   Genes: 1154848.3.935_12.peg
   Rhea 18448; KEGG R01127; MetaNetX MNXR100783

5. Glutamine Phosphoribosyldiphosphate Amidotransferase, EC 2.4.2.14
   L-glutamine + Water + 5-Phospho-alpha-D-ribose 1-diphosphate → L-glutamate + Diphosphate + 5-Phospho-beta-D-ribosylamine  (cytosol)
   Genes: 1154848.3.939.peg
   Rhea 14908; KEGG R01072; MetaNetX MNXR100287

6. phosphoribosylglycinamide synthetase, EC 6.3.4.13
   ATP + Glycine + 5-Phospho-beta-D-ribosylamine → ADP + N1-(5-Phospho-D-ribosyl)glycinamide + proton + hydrogenphosphate  (cytosol)
   Genes: 1154848.3.922.peg
   MetaNetX MNXR69784

7. phosphoribosylglycinamide formyltransferase, irreversible, EC 2.1.2.2
   10-Formyltetrahydrofolate + N1-(5-Phospho-D-ribosyl)glycinamide → N2-Formyl-N1-(5-phospho-D-ribosyl)glycinamide + proton + 5,6,7,8-Tetrahydrofolate  (cytosol)
   Genes: 1154848.3.937_3.peg
   MetaNetX MNXR2551

8. Phosphoribosylformylglycinamidine Synthase, EC 6.3.5.3
   ATP + N2-Formyl-N1-(5-phospho-D-ribosyl)glycinamide + L-glutamine + Water → ADP + 2-(Formamido)-N1-(5-phospho-D-ribosyl)acetamidine + L-glutamate + proton + hydrogenphosphate  (cytosol)
   Genes: 1154848.3.940_5_6.peg or 1154848.3.940_5_6.peg
   MetaNetX MNXR103165

9. phosphoribosylaminoimidazole synthase, EC 6.3.3.1
   ATP + 2-(Formamido)-N1-(5-phospho-D-ribosyl)acetamidine → ADP + 5-amino-1-(5-phospho-D-ribosyl)imidazole + 2 proton + hydrogenphosphate  (cytosol)
   Genes: 1154848.3.938_8.peg
   MetaNetX MNXR103157

10. Phosphoribosylaminoimidazole carboxylase, EC 4.1.1.21
   5-amino-1-(5-phospho-D-ribosyl)imidazole + ATP + Bicarbonate → 5-amino-1-(5-phospho-D-ribosyl)imidazole-4-carboxylate + ADP + proton + hydrogenphosphate  (cytosol)
   Genes: 1154848.3.920_15.peg
   MetaNetX MNXR79878

11. phosphoribosylaminoimidazolesuccinocarboxamide synthase, EC 6.3.2.6
   5-amino-1-(5-phospho-D-ribosyl)imidazole-4-carboxylate + L-aspartate + ATP → (S)-2-[5-Amino-1-(5-phospho-D-ribosyl)imidazole-4-carboxamido]succinate + ADP + proton + hydrogenphosphate  (cytosol)
   Genes: 1154848.3.941_10.peg
   MetaNetX MNXR103158

Subsystem: Purine synthesis